Probable phospholipid-transporting ATPase IH (gene ATP11A, UniProt P98196, HMDBP01132, locus 13q34); also called ATPase IS, ATPase class VI type 11A (part 6 of 22)

Organism: Homo sapiens

Associated metabolites
PC(20:0/PGE1); PC(20:0/PGE2); PC(20:0/PGF1alpha); PC(20:0/PGF2alpha); PC(20:0/PGJ2); PC(20:0/TXB2); PC(20:1(11Z)/18:1(12Z)-2OH(9,10)); PC(20:1(11Z)/18:1(12Z)-O(9S,10R)); PC(20:1(11Z)/18:1(9Z)-O(12,13)); PC(20:1(11Z)/18:2(10E,12Z)+=O(9)); PC(20:1(11Z)/18:2(9Z,11E)+=O(13)); PC(20:1(11Z)/18:3(10,12,15)-OH(9)); PC(20:1(11Z)/18:3(9,11,15)-OH(13)); PC(20:1(11Z)/20:3(5Z,11Z,14Z)-O(8,9)); PC(20:1(11Z)/20:3(5Z,8Z,11Z)-O(14R,15S)); PC(20:1(11Z)/20:3(5Z,8Z,14Z)-O(11S,12R)); PC(20:1(11Z)/20:3(6,8,11)-OH(5)); PC(20:1(11Z)/20:3(8Z,11Z,14Z)-2OH(5,6)); PC(20:1(11Z)/20:3(8Z,11Z,14Z)-O(5,6)); PC(20:1(11Z)/20:4(5E,8Z,12Z,14Z)-OH(11R)); PC(20:1(11Z)/20:4(5Z,7E,11Z,14Z)-OH(9)); PC(20:1(11Z)/20:4(5Z,8Z,10E,14Z)-OH(12S)); PC(20:1(11Z)/20:4(5Z,8Z,11Z,13E)+=O(15)); PC(20:1(11Z)/20:4(5Z,8Z,11Z,13E)-OH(15S)); PC(20:1(11Z)/20:4(5Z,8Z,11Z,14Z)-OH(16R)); PC(20:1(11Z)/20:4(5Z,8Z,11Z,14Z)-OH(17)); PC(20:1(11Z)/20:4(5Z,8Z,11Z,14Z)-OH(18R)); PC(20:1(11Z)/20:4(5Z,8Z,11Z,14Z)-OH(19S)); PC(20:1(11Z)/20:4(5Z,8Z,11Z,14Z)-OH(20)); PC(20:1(11Z)/20:4(6E,8Z,11Z,13E)-2OH(5S,15S)); PC(20:1(11Z)/20:4(6E,8Z,11Z,14Z)+=O(5)); PC(20:1(11Z)/20:4(6E,8Z,11Z,14Z)-OH(5S)); PC(20:1(11Z)/20:4(6Z,8E,10E,14Z)-2OH(5S,12R)); PC(20:1(11Z)/20:4(7E,9E,11Z,13E)-3OH(5S,6R,15S)); PC(20:1(11Z)/20:4(8Z,11Z,14Z,17Z)-2OH(5S,6R)); PC(20:1(11Z)/20:5(5Z,8Z,10E,14Z,17Z)-OH(12)); PC(20:1(11Z)/20:5(5Z,8Z,11Z,14Z,16E)-OH(18)); PC(20:1(11Z)/20:5(5Z,8Z,11Z,14Z,16E)-OH(18R)); PC(20:1(11Z)/20:5(6E,8Z,11Z,14Z,17Z)-OH(5)); PC(20:1(11Z)/20:5(7Z,9Z,11E,13E,17Z)-3OH(5,6,15)); PC(20:1(11Z)/22:5(4Z,7Z,10Z,13Z,19Z)-O(16,17)); PC(20:1(11Z)/22:6(4Z,7Z,10Z,12E,16Z,19Z)-OH(14)); PC(20:1(11Z)/22:6(4Z,7Z,10Z,13E,15E,19Z)-OH(17)); PC(20:1(11Z)/22:6(4Z,7Z,11E,13Z,15E,19Z)-2OH(10S,17)); PC(20:1(11Z)/22:6(4Z,8Z,10Z,13Z,16Z,19Z)-OH(7)); PC(20:1(11Z)/22:6(5Z,7Z,10Z,13Z,16Z,19Z)-OH(4)); PC(20:1(11Z)/22:6(5Z,8E,10Z,13Z,15E,19Z)-2OH(7S, 17S)); PC(20:1(11Z)/5-iso PGF2VI); PC(20:1(11Z)/6 keto-PGF1alpha); PC(20:1(11Z)/LTE4); PC(20:1(11Z)/PGD1); PC(20:1(11Z)/PGD2); PC(20:1(11Z)/PGE1); PC(20:1(11Z)/PGE2); PC(20:1(11Z)/PGF1alpha); PC(20:1(11Z)/PGF2alpha); PC(20:1(11Z)/PGJ2); PC(20:1(11Z)/TXB2); PC(20:2(11Z,14Z)/18:1(12Z)-2OH(9,10)); PC(20:2(11Z,14Z)/18:1(12Z)-O(9S,10R)); PC(20:2(11Z,14Z)/18:1(9Z)-O(12,13)); PC(20:2(11Z,14Z)/18:2(10E,12Z)+=O(9)); PC(20:2(11Z,14Z)/18:2(9Z,11E)+=O(13)); PC(20:2(11Z,14Z)/18:3(10,12,15)-OH(9)); PC(20:2(11Z,14Z)/18:3(9,11,15)-OH(13)); PC(20:2(11Z,14Z)/20:3(5Z,11Z,14Z)-O(8,9)); PC(20:2(11Z,14Z)/20:3(5Z,8Z,11Z)-O(14R,15S)); PC(20:2(11Z,14Z)/20:3(5Z,8Z,14Z)-O(11S,12R)); PC(20:2(11Z,14Z)/20:3(6,8,11)-OH(5)); PC(20:2(11Z,14Z)/20:3(8Z,11Z,14Z)-2OH(5,6)); PC(20:2(11Z,14Z)/20:3(8Z,11Z,14Z)-O(5,6)); PC(20:2(11Z,14Z)/20:4(5E,8Z,12Z,14Z)-OH(11R)); PC(20:2(11Z,14Z)/20:4(5Z,7E,11Z,14Z)-OH(9)); PC(20:2(11Z,14Z)/20:4(5Z,8Z,10E,14Z)-OH(12S)); PC(20:2(11Z,14Z)/20:4(5Z,8Z,11Z,13E)+=O(15)); PC(20:2(11Z,14Z)/20:4(5Z,8Z,11Z,13E)-OH(15S)); PC(20:2(11Z,14Z)/20:4(5Z,8Z,11Z,14Z)-OH(16R)); PC(20:2(11Z,14Z)/20:4(5Z,8Z,11Z,14Z)-OH(17)); PC(20:2(11Z,14Z)/20:4(5Z,8Z,11Z,14Z)-OH(18R)); PC(20:2(11Z,14Z)/20:4(5Z,8Z,11Z,14Z)-OH(19S)); PC(20:2(11Z,14Z)/20:4(5Z,8Z,11Z,14Z)-OH(20)); PC(20:2(11Z,14Z)/20:4(6E,8Z,11Z,13E)-2OH(5S,15S)); PC(20:2(11Z,14Z)/20:4(6E,8Z,11Z,14Z)+=O(5)); PC(20:2(11Z,14Z)/20:4(6E,8Z,11Z,14Z)-OH(5S)); PC(20:2(11Z,14Z)/20:4(6Z,8E,10E,14Z)-2OH(5S,12R)); PC(20:2(11Z,14Z)/20:4(7E,9E,11Z,13E)-3OH(5S,6R,15S)); PC(20:2(11Z,14Z)/20:4(8Z,11Z,14Z,17Z)-2OH(5S,6R)); PC(20:2(11Z,14Z)/20:5(5Z,8Z,10E,14Z,17Z)-OH(12)); PC(20:2(11Z,14Z)/20:5(5Z,8Z,11Z,14Z,16E)-OH(18)); PC(20:2(11Z,14Z)/20:5(5Z,8Z,11Z,14Z,16E)-OH(18R)); PC(20:2(11Z,14Z)/20:5(6E,8Z,11Z,14Z,17Z)-OH(5)); PC(20:2(11Z,14Z)/20:5(7Z,9Z,11E,13E,17Z)-3OH(5,6,15)); PC(20:2(11Z,14Z)/22:5(4Z,7Z,10Z,13Z,19Z)-O(16,17)); PC(20:2(11Z,14Z)/22:6(4Z,7Z,10Z,12E,16Z,19Z)-OH(14)); PC(20:2(11Z,14Z)/22:6(4Z,7Z,10Z,13E,15E,19Z)-OH(17)); PC(20:2(11Z,14Z)/22:6(4Z,7Z,11E,13Z,15E,19Z)-2OH(10S,17)); PC(20:2(11Z,14Z)/22:6(4Z,8Z,10Z,13Z,16Z,19Z)-OH(7)); PC(20:2(11Z,14Z)/22:6(5Z,7Z,10Z,13Z,16Z,19Z)-OH(4)); PC(20:2(11Z,14Z)/22:6(5Z,8E,10Z,13Z,15E,19Z)-2OH(7S, 17S)); PC(20:2(11Z,14Z)/5-iso PGF2VI); PC(20:2(11Z,14Z)/6 keto-PGF1alpha); PC(20:2(11Z,14Z)/LTE4); PC(20:2(11Z,14Z)/PGD1); PC(20:2(11Z,14Z)/PGD2); PC(20:2(11Z,14Z)/PGE1); PC(20:2(11Z,14Z)/PGE2); PC(20:2(11Z,14Z)/PGF1alpha); PC(20:2(11Z,14Z)/PGF2alpha); PC(20:2(11Z,14Z)/PGJ2); PC(20:2(11Z,14Z)/TXB2); PC(20:3(5Z,11Z,14Z)-O(8,9)/14:0); PC(20:3(5Z,11Z,14Z)-O(8,9)/14:1(9Z)); PC(20:3(5Z,11Z,14Z)-O(8,9)/15:0); PC(20:3(5Z,11Z,14Z)-O(8,9)/16:0); PC(20:3(5Z,11Z,14Z)-O(8,9)/16:1(9Z)); PC(20:3(5Z,11Z,14Z)-O(8,9)/17:0); PC(20:3(5Z,11Z,14Z)-O(8,9)/18:0); PC(20:3(5Z,11Z,14Z)-O(8,9)/18:1(11Z)); PC(20:3(5Z,11Z,14Z)-O(8,9)/18:1(9Z)); PC(20:3(5Z,11Z,14Z)-O(8,9)/18:2(9Z,12Z)); PC(20:3(5Z,11Z,14Z)-O(8,9)/18:3(6Z,9Z,12Z)); PC(20:3(5Z,11Z,14Z)-O(8,9)/18:3(9Z,12Z,15Z)); PC(20:3(5Z,11Z,14Z)-O(8,9)/18:4(6Z,9Z,12Z,15Z)); PC(20:3(5Z,11Z,14Z)-O(8,9)/20:0); PC(20:3(5Z,11Z,14Z)-O(8,9)/20:1(11Z)); PC(20:3(5Z,11Z,14Z)-O(8,9)/20:2(11Z,14Z)); PC(20:3(5Z,11Z,14Z)-O(8,9)/20:3(8Z,11Z,14Z)); PC(20:3(5Z,11Z,14Z)-O(8,9)/20:4(5Z,8Z,11Z,14Z)); PC(20:3(5Z,11Z,14Z)-O(8,9)/20:4(8Z,11Z,14Z,17Z)); PC(20:3(5Z,11Z,14Z)-O(8,9)/20:5(5Z,8Z,11Z,14Z,17Z)); PC(20:3(5Z,11Z,14Z)-O(8,9)/22:0); PC(20:3(5Z,11Z,14Z)-O(8,9)/22:1(13Z)); PC(20:3(5Z,11Z,14Z)-O(8,9)/22:2(13Z,16Z)); PC(20:3(5Z,11Z,14Z)-O(8,9)/22:3(10Z,13Z,16Z)); PC(20:3(5Z,11Z,14Z)-O(8,9)/22:4(7Z,10Z,13Z,16Z)); PC(20:3(5Z,11Z,14Z)-O(8,9)/22:5(4Z,7Z,10Z,13Z,16Z)); PC(20:3(5Z,11Z,14Z)-O(8,9)/22:5(7Z,10Z,13Z,16Z,19Z)); PC(20:3(5Z,11Z,14Z)-O(8,9)/22:6(4Z,7Z,10Z,13Z,16Z,19Z)); PC(20:3(5Z,11Z,14Z)-O(8,9)/24:0); PC(20:3(5Z,11Z,14Z)-O(8,9)/24:1(15Z)); PC(20:3(5Z,11Z,14Z)-O(8,9)/2:0); PC(20:3(5Z,11Z,14Z)-O(8,9)/DiMe(11,3)); PC(20:3(5Z,11Z,14Z)-O(8,9)/DiMe(11,5)); PC(20:3(5Z,11Z,14Z)-O(8,9)/DiMe(13,5)); PC(20:3(5Z,11Z,14Z)-O(8,9)/DiMe(9,3)); PC(20:3(5Z,11Z,14Z)-O(8,9)/DiMe(9,5)); PC(20:3(5Z,11Z,14Z)-O(8,9)/P-16:0); PC(20:3(5Z,11Z,14Z)-O(8,9)/P-18:0); PC(20:3(5Z,11Z,14Z)-O(8,9)/P-18:1(11Z)); PC(20:3(5Z,11Z,14Z)-O(8,9)/P-18:1(9Z)); PC(20:3(5Z,8Z,11Z)-O(14R,15S)/14:0); PC(20:3(5Z,8Z,11Z)-O(14R,15S)/14:1(9Z)); PC(20:3(5Z,8Z,11Z)-O(14R,15S)/15:0); PC(20:3(5Z,8Z,11Z)-O(14R,15S)/16:0); PC(20:3(5Z,8Z,11Z)-O(14R,15S)/16:1(9Z)); PC(20:3(5Z,8Z,11Z)-O(14R,15S)/17:0); PC(20:3(5Z,8Z,11Z)-O(14R,15S)/18:0); PC(20:3(5Z,8Z,11Z)-O(14R,15S)/18:1(11Z)); PC(20:3(5Z,8Z,11Z)-O(14R,15S)/18:1(9Z)); PC(20:3(5Z,8Z,11Z)-O(14R,15S)/18:2(9Z,12Z)); PC(20:3(5Z,8Z,11Z)-O(14R,15S)/18:3(6Z,9Z,12Z)); PC(20:3(5Z,8Z,11Z)-O(14R,15S)/18:3(9Z,12Z,15Z)); PC(20:3(5Z,8Z,11Z)-O(14R,15S)/18:4(6Z,9Z,12Z,15Z)); PC(20:3(5Z,8Z,11Z)-O(14R,15S)/20:0); PC(20:3(5Z,8Z,11Z)-O(14R,15S)/20:1(11Z)); PC(20:3(5Z,8Z,11Z)-O(14R,15S)/20:2(11Z,14Z)); PC(20:3(5Z,8Z,11Z)-O(14R,15S)/20:3(5Z,8Z,11Z)); PC(20:3(5Z,8Z,11Z)-O(14R,15S)/20:3(8Z,11Z,14Z)); PC(20:3(5Z,8Z,11Z)-O(14R,15S)/20:4(5Z,8Z,11Z,14Z)); PC(20:3(5Z,8Z,11Z)-O(14R,15S)/20:4(8Z,11Z,14Z,17Z)); PC(20:3(5Z,8Z,11Z)-O(14R,15S)/20:5(5Z,8Z,11Z,14Z,17Z)); PC(20:3(5Z,8Z,11Z)-O(14R,15S)/22:0); PC(20:3(5Z,8Z,11Z)-O(14R,15S)/22:1(13Z)); PC(20:3(5Z,8Z,11Z)-O(14R,15S)/22:2(13Z,16Z)); PC(20:3(5Z,8Z,11Z)-O(14R,15S)/22:3(10Z,13Z,16Z)); PC(20:3(5Z,8Z,11Z)-O(14R,15S)/22:4(7Z,10Z,13Z,16Z)); PC(20:3(5Z,8Z,11Z)-O(14R,15S)/22:5(4Z,7Z,10Z,13Z,16Z)); PC(20:3(5Z,8Z,11Z)-O(14R,15S)/22:5(7Z,10Z,13Z,16Z,19Z)); PC(20:3(5Z,8Z,11Z)-O(14R,15S)/22:6(4Z,7Z,10Z,13Z,16Z,19Z)); PC(20:3(5Z,8Z,11Z)-O(14R,15S)/24:0); PC(20:3(5Z,8Z,11Z)-O(14R,15S)/24:1(15Z)); PC(20:3(5Z,8Z,11Z)-O(14R,15S)/2:0); PC(20:3(5Z,8Z,11Z)-O(14R,15S)/DiMe(11,3)); PC(20:3(5Z,8Z,11Z)-O(14R,15S)/DiMe(11,5)); PC(20:3(5Z,8Z,11Z)-O(14R,15S)/DiMe(13,5)); PC(20:3(5Z,8Z,11Z)-O(14R,15S)/DiMe(9,3)); PC(20:3(5Z,8Z,11Z)-O(14R,15S)/DiMe(9,5)); PC(20:3(5Z,8Z,11Z)-O(14R,15S)/P-16:0); PC(20:3(5Z,8Z,11Z)-O(14R,15S)/P-18:0); PC(20:3(5Z,8Z,11Z)-O(14R,15S)/P-18:1(11Z)); PC(20:3(5Z,8Z,11Z)-O(14R,15S)/P-18:1(9Z)); PC(20:3(5Z,8Z,11Z)/18:1(12Z)-2OH(9,10)); PC(20:3(5Z,8Z,11Z)/18:1(12Z)-O(9S,10R)); PC(20:3(5Z,8Z,11Z)/18:1(9Z)-O(12,13)); PC(20:3(5Z,8Z,11Z)/18:2(10E,12Z)+=O(9)); PC(20:3(5Z,8Z,11Z)/18:2(9Z,11E)+=O(13)); PC(20:3(5Z,8Z,11Z)/18:3(10,12,15)-OH(9)); PC(20:3(5Z,8Z,11Z)/18:3(9,11,15)-OH(13)); PC(20:3(5Z,8Z,11Z)/20:3(5Z,11Z,14Z)-O(8,9)); PC(20:3(5Z,8Z,11Z)/20:3(5Z,8Z,11Z)-O(14R,15S)); PC(20:3(5Z,8Z,11Z)/20:3(5Z,8Z,14Z)-O(11S,12R)); PC(20:3(5Z,8Z,11Z)/20:3(6,8,11)-OH(5)); PC(20:3(5Z,8Z,11Z)/20:3(8Z,11Z,14Z)-2OH(5,6)); PC(20:3(5Z,8Z,11Z)/20:3(8Z,11Z,14Z)-O(5,6)); PC(20:3(5Z,8Z,11Z)/20:4(5E,8Z,12Z,14Z)-OH(11R)); PC(20:3(5Z,8Z,11Z)/20:4(5Z,7E,11Z,14Z)-OH(9)); PC(20:3(5Z,8Z,11Z)/20:4(5Z,8Z,10E,14Z)-OH(12S)); PC(20:3(5Z,8Z,11Z)/20:4(5Z,8Z,11Z,13E)+=O(15)); PC(20:3(5Z,8Z,11Z)/20:4(5Z,8Z,11Z,13E)-OH(15S)); PC(20:3(5Z,8Z,11Z)/20:4(5Z,8Z,11Z,14Z)-OH(16R)); PC(20:3(5Z,8Z,11Z)/20:4(5Z,8Z,11Z,14Z)-OH(17)); PC(20:3(5Z,8Z,11Z)/20:4(5Z,8Z,11Z,14Z)-OH(18R)); PC(20:3(5Z,8Z,11Z)/20:4(5Z,8Z,11Z,14Z)-OH(19S)); PC(20:3(5Z,8Z,11Z)/20:4(5Z,8Z,11Z,14Z)-OH(20)); PC(20:3(5Z,8Z,11Z)/20:4(6E,8Z,11Z,13E)-2OH(5S,15S)); PC(20:3(5Z,8Z,11Z)/20:4(6E,8Z,11Z,14Z)+=O(5)); PC(20:3(5Z,8Z,11Z)/20:4(6E,8Z,11Z,14Z)-OH(5S)); PC(20:3(5Z,8Z,11Z)/20:4(6Z,8E,10E,14Z)-2OH(5S,12R)); PC(20:3(5Z,8Z,11Z)/20:4(7E,9E,11Z,13E)-3OH(5S,6R,15S)); PC(20:3(5Z,8Z,11Z)/20:4(8Z,11Z,14Z,17Z)-2OH(5S,6R)); PC(20:3(5Z,8Z,11Z)/20:5(5Z,8Z,10E,14Z,17Z)-OH(12)); PC(20:3(5Z,8Z,11Z)/20:5(5Z,8Z,11Z,14Z,16E)-OH(18)); PC(20:3(5Z,8Z,11Z)/20:5(5Z,8Z,11Z,14Z,16E)-OH(18R)); PC(20:3(5Z,8Z,11Z)/20:5(6E,8Z,11Z,14Z,17Z)-OH(5)); PC(20:3(5Z,8Z,11Z)/20:5(7Z,9Z,11E,13E,17Z)-3OH(5,6,15)); PC(20:3(5Z,8Z,11Z)/22:5(4Z,7Z,10Z,13Z,19Z)-O(16,17)); PC(20:3(5Z,8Z,11Z)/22:6(4Z,7Z,10Z,12E,16Z,19Z)-OH(14)); PC(20:3(5Z,8Z,11Z)/22:6(4Z,7Z,10Z,13E,15E,19Z)-OH(17)); PC(20:3(5Z,8Z,11Z)/22:6(4Z,7Z,11E,13Z,15E,19Z)-2OH(10S,17)); PC(20:3(5Z,8Z,11Z)/22:6(4Z,8Z,10Z,13Z,16Z,19Z)-OH(7)); PC(20:3(5Z,8Z,11Z)/22:6(5Z,7Z,10Z,13Z,16Z,19Z)-OH(4)); PC(20:3(5Z,8Z,11Z)/22:6(5Z,8E,10Z,13Z,15E,19Z)-2OH(7S, 17S)); PC(20:3(5Z,8Z,11Z)/5-iso PGF2VI); PC(20:3(5Z,8Z,11Z)/6 keto-PGF1alpha); PC(20:3(5Z,8Z,11Z)/LTE4); PC(20:3(5Z,8Z,11Z)/PGD1); PC(20:3(5Z,8Z,11Z)/PGD2); PC(20:3(5Z,8Z,11Z)/PGE1); PC(20:3(5Z,8Z,11Z)/PGE2); PC(20:3(5Z,8Z,11Z)/PGF1alpha); PC(20:3(5Z,8Z,11Z)/PGF2alpha); PC(20:3(5Z,8Z,11Z)/PGJ2); PC(20:3(5Z,8Z,11Z)/TXB2); PC(20:3(5Z,8Z,14Z)-O(11S,12R)/14:0); PC(20:3(5Z,8Z,14Z)-O(11S,12R)/14:1(9Z)); PC(20:3(5Z,8Z,14Z)-O(11S,12R)/15:0); PC(20:3(5Z,8Z,14Z)-O(11S,12R)/16:0); PC(20:3(5Z,8Z,14Z)-O(11S,12R)/16:1(9Z)); PC(20:3(5Z,8Z,14Z)-O(11S,12R)/17:0); PC(20:3(5Z,8Z,14Z)-O(11S,12R)/18:0); PC(20:3(5Z,8Z,14Z)-O(11S,12R)/18:1(11Z)); PC(20:3(5Z,8Z,14Z)-O(11S,12R)/18:1(9Z)); PC(20:3(5Z,8Z,14Z)-O(11S,12R)/18:2(9Z,12Z)); PC(20:3(5Z,8Z,14Z)-O(11S,12R)/18:3(6Z,9Z,12Z)); PC(20:3(5Z,8Z,14Z)-O(11S,12R)/18:3(9Z,12Z,15Z)); PC(20:3(5Z,8Z,14Z)-O(11S,12R)/18:4(6Z,9Z,12Z,15Z)); PC(20:3(5Z,8Z,14Z)-O(11S,12R)/20:0); PC(20:3(5Z,8Z,14Z)-O(11S,12R)/20:1(11Z)); PC(20:3(5Z,8Z,14Z)-O(11S,12R)/20:2(11Z,14Z)); PC(20:3(5Z,8Z,14Z)-O(11S,12R)/20:3(5Z,8Z,11Z)); PC(20:3(5Z,8Z,14Z)-O(11S,12R)/20:3(8Z,11Z,14Z)); PC(20:3(5Z,8Z,14Z)-O(11S,12R)/20:4(5Z,8Z,11Z,14Z)); PC(20:3(5Z,8Z,14Z)-O(11S,12R)/20:4(8Z,11Z,14Z,17Z)); PC(20:3(5Z,8Z,14Z)-O(11S,12R)/20:5(5Z,8Z,11Z,14Z,17Z)); PC(20:3(5Z,8Z,14Z)-O(11S,12R)/22:0); PC(20:3(5Z,8Z,14Z)-O(11S,12R)/22:1(13Z)); PC(20:3(5Z,8Z,14Z)-O(11S,12R)/22:2(13Z,16Z)); PC(20:3(5Z,8Z,14Z)-O(11S,12R)/22:3(10Z,13Z,16Z)); PC(20:3(5Z,8Z,14Z)-O(11S,12R)/22:4(7Z,10Z,13Z,16Z)); PC(20:3(5Z,8Z,14Z)-O(11S,12R)/22:5(4Z,7Z,10Z,13Z,16Z)); PC(20:3(5Z,8Z,14Z)-O(11S,12R)/22:5(7Z,10Z,13Z,16Z,19Z)); PC(20:3(5Z,8Z,14Z)-O(11S,12R)/22:6(4Z,7Z,10Z,13Z,16Z,19Z)); PC(20:3(5Z,8Z,14Z)-O(11S,12R)/24:0); PC(20:3(5Z,8Z,14Z)-O(11S,12R)/24:1(15Z)); PC(20:3(5Z,8Z,14Z)-O(11S,12R)/2:0); PC(20:3(5Z,8Z,14Z)-O(11S,12R)/DiMe(11,3)); PC(20:3(5Z,8Z,14Z)-O(11S,12R)/DiMe(11,5)); PC(20:3(5Z,8Z,14Z)-O(11S,12R)/DiMe(13,5)); PC(20:3(5Z,8Z,14Z)-O(11S,12R)/DiMe(9,3)); PC(20:3(5Z,8Z,14Z)-O(11S,12R)/DiMe(9,5)); PC(20:3(5Z,8Z,14Z)-O(11S,12R)/P-16:0); PC(20:3(5Z,8Z,14Z)-O(11S,12R)/P-18:0); PC(20:3(5Z,8Z,14Z)-O(11S,12R)/P-18:1(11Z)); PC(20:3(5Z,8Z,14Z)-O(11S,12R)/P-18:1(9Z)); PC(20:3(6,8,11)-OH(5)/14:0); PC(20:3(6,8,11)-OH(5)/14:1(9Z)); PC(20:3(6,8,11)-OH(5)/15:0); PC(20:3(6,8,11)-OH(5)/16:0); PC(20:3(6,8,11)-OH(5)/16:1(9Z)); PC(20:3(6,8,11)-OH(5)/17:0); PC(20:3(6,8,11)-OH(5)/18:0); PC(20:3(6,8,11)-OH(5)/18:1(11Z)); PC(20:3(6,8,11)-OH(5)/18:1(9Z)); PC(20:3(6,8,11)-OH(5)/18:2(9Z,12Z)); PC(20:3(6,8,11)-OH(5)/18:3(6Z,9Z,12Z)); PC(20:3(6,8,11)-OH(5)/18:3(9Z,12Z,15Z)); PC(20:3(6,8,11)-OH(5)/18:4(6Z,9Z,12Z,15Z)); PC(20:3(6,8,11)-OH(5)/20:0); PC(20:3(6,8,11)-OH(5)/20:1(11Z)); PC(20:3(6,8,11)-OH(5)/20:2(11Z,14Z)); PC(20:3(6,8,11)-OH(5)/20:3(5Z,8Z,11Z)); PC(20:3(6,8,11)-OH(5)/20:3(8Z,11Z,14Z)); PC(20:3(6,8,11)-OH(5)/20:4(5Z,8Z,11Z,14Z)); PC(20:3(6,8,11)-OH(5)/20:4(8Z,11Z,14Z,17Z)); PC(20:3(6,8,11)-OH(5)/20:5(5Z,8Z,11Z,14Z,17Z)); PC(20:3(6,8,11)-OH(5)/22:0); PC(20:3(6,8,11)-OH(5)/22:1(13Z)); PC(20:3(6,8,11)-OH(5)/22:2(13Z,16Z)); PC(20:3(6,8,11)-OH(5)/22:3(10Z,13Z,16Z)); PC(20:3(6,8,11)-OH(5)/22:4(7Z,10Z,13Z,16Z)); PC(20:3(6,8,11)-OH(5)/22:5(4Z,7Z,10Z,13Z,16Z)); PC(20:3(6,8,11)-OH(5)/22:5(7Z,10Z,13Z,16Z,19Z)); PC(20:3(6,8,11)-OH(5)/22:6(4Z,7Z,10Z,13Z,16Z,19Z)); PC(20:3(6,8,11)-OH(5)/24:0); PC(20:3(6,8,11)-OH(5)/24:1(15Z)); PC(20:3(6,8,11)-OH(5)/2:0); PC(20:3(6,8,11)-OH(5)/DiMe(11,3)); PC(20:3(6,8,11)-OH(5)/DiMe(11,5)); PC(20:3(6,8,11)-OH(5)/DiMe(13,5)); PC(20:3(6,8,11)-OH(5)/DiMe(9,3)); PC(20:3(6,8,11)-OH(5)/DiMe(9,5)); PC(20:3(6,8,11)-OH(5)/P-16:0); PC(20:3(6,8,11)-OH(5)/P-18:0); PC(20:3(6,8,11)-OH(5)/P-18:1(11Z)); PC(20:3(6,8,11)-OH(5)/P-18:1(9Z)); PC(20:3(8Z,11Z,14Z)-2OH(5,6)/14:0); PC(20:3(8Z,11Z,14Z)-2OH(5,6)/14:1(9Z)); PC(20:3(8Z,11Z,14Z)-2OH(5,6)/15:0); PC(20:3(8Z,11Z,14Z)-2OH(5,6)/16:0); PC(20:3(8Z,11Z,14Z)-2OH(5,6)/16:1(9Z)); PC(20:3(8Z,11Z,14Z)-2OH(5,6)/17:0); PC(20:3(8Z,11Z,14Z)-2OH(5,6)/18:0); PC(20:3(8Z,11Z,14Z)-2OH(5,6)/18:1(11Z)); PC(20:3(8Z,11Z,14Z)-2OH(5,6)/18:1(9Z)); PC(20:3(8Z,11Z,14Z)-2OH(5,6)/18:2(9Z,12Z)); PC(20:3(8Z,11Z,14Z)-2OH(5,6)/18:3(6Z,9Z,12Z)); PC(20:3(8Z,11Z,14Z)-2OH(5,6)/18:3(9Z,12Z,15Z)); PC(20:3(8Z,11Z,14Z)-2OH(5,6)/18:4(6Z,9Z,12Z,15Z)); PC(20:3(8Z,11Z,14Z)-2OH(5,6)/20:0); PC(20:3(8Z,11Z,14Z)-2OH(5,6)/20:1(11Z)); PC(20:3(8Z,11Z,14Z)-2OH(5,6)/20:2(11Z,14Z)); PC(20:3(8Z,11Z,14Z)-2OH(5,6)/20:3(5Z,8Z,11Z)); PC(20:3(8Z,11Z,14Z)-2OH(5,6)/20:3(8Z,11Z,14Z)); PC(20:3(8Z,11Z,14Z)-2OH(5,6)/20:4(5Z,8Z,11Z,14Z)); PC(20:3(8Z,11Z,14Z)-2OH(5,6)/20:4(8Z,11Z,14Z,17Z)); PC(20:3(8Z,11Z,14Z)-2OH(5,6)/20:5(5Z,8Z,11Z,14Z,17Z)); PC(20:3(8Z,11Z,14Z)-2OH(5,6)/22:0); PC(20:3(8Z,11Z,14Z)-2OH(5,6)/22:1(13Z)); PC(20:3(8Z,11Z,14Z)-2OH(5,6)/22:2(13Z,16Z)); PC(20:3(8Z,11Z,14Z)-2OH(5,6)/22:3(10Z,13Z,16Z)); PC(20:3(8Z,11Z,14Z)-2OH(5,6)/22:4(7Z,10Z,13Z,16Z)); PC(20:3(8Z,11Z,14Z)-2OH(5,6)/22:5(4Z,7Z,10Z,13Z,16Z)); PC(20:3(8Z,11Z,14Z)-2OH(5,6)/22:5(7Z,10Z,13Z,16Z,19Z)); PC(20:3(8Z,11Z,14Z)-2OH(5,6)/22:6(4Z,7Z,10Z,13Z,16Z,19Z)); PC(20:3(8Z,11Z,14Z)-2OH(5,6)/24:0); PC(20:3(8Z,11Z,14Z)-2OH(5,6)/24:1(15Z)); PC(20:3(8Z,11Z,14Z)-2OH(5,6)/2:0); PC(20:3(8Z,11Z,14Z)-2OH(5,6)/DiMe(11,3)); PC(20:3(8Z,11Z,14Z)-2OH(5,6)/DiMe(11,5)); PC(20:3(8Z,11Z,14Z)-2OH(5,6)/DiMe(13,5)); PC(20:3(8Z,11Z,14Z)-2OH(5,6)/DiMe(9,3)); PC(20:3(8Z,11Z,14Z)-2OH(5,6)/DiMe(9,5)); PC(20:3(8Z,11Z,14Z)-2OH(5,6)/P-16:0); PC(20:3(8Z,11Z,14Z)-2OH(5,6)/P-18:0); PC(20:3(8Z,11Z,14Z)-2OH(5,6)/P-18:1(11Z)); PC(20:3(8Z,11Z,14Z)-2OH(5,6)/P-18:1(9Z)); PC(20:3(8Z,11Z,14Z)-O(5,6)/14:0); PC(20:3(8Z,11Z,14Z)-O(5,6)/14:1(9Z)); PC(20:3(8Z,11Z,14Z)-O(5,6)/15:0); PC(20:3(8Z,11Z,14Z)-O(5,6)/16:0); PC(20:3(8Z,11Z,14Z)-O(5,6)/16:1(9Z)); PC(20:3(8Z,11Z,14Z)-O(5,6)/17:0); PC(20:3(8Z,11Z,14Z)-O(5,6)/18:0); PC(20:3(8Z,11Z,14Z)-O(5,6)/18:1(11Z)); PC(20:3(8Z,11Z,14Z)-O(5,6)/18:1(9Z)); PC(20:3(8Z,11Z,14Z)-O(5,6)/18:2(9Z,12Z)); PC(20:3(8Z,11Z,14Z)-O(5,6)/18:3(6Z,9Z,12Z)); PC(20:3(8Z,11Z,14Z)-O(5,6)/18:3(9Z,12Z,15Z)); PC(20:3(8Z,11Z,14Z)-O(5,6)/18:4(6Z,9Z,12Z,15Z)); PC(20:3(8Z,11Z,14Z)-O(5,6)/20:0); PC(20:3(8Z,11Z,14Z)-O(5,6)/20:1(11Z)); PC(20:3(8Z,11Z,14Z)-O(5,6)/20:2(11Z,14Z)); PC(20:3(8Z,11Z,14Z)-O(5,6)/20:3(5Z,8Z,11Z)); PC(20:3(8Z,11Z,14Z)-O(5,6)/20:3(8Z,11Z,14Z)); PC(20:3(8Z,11Z,14Z)-O(5,6)/20:4(5Z,8Z,11Z,14Z)); PC(20:3(8Z,11Z,14Z)-O(5,6)/20:4(8Z,11Z,14Z,17Z)); PC(20:3(8Z,11Z,14Z)-O(5,6)/20:5(5Z,8Z,11Z,14Z,17Z)); PC(20:3(8Z,11Z,14Z)-O(5,6)/22:0); PC(20:3(8Z,11Z,14Z)-O(5,6)/22:1(13Z)); PC(20:3(8Z,11Z,14Z)-O(5,6)/22:2(13Z,16Z)); PC(20:3(8Z,11Z,14Z)-O(5,6)/22:3(10Z,13Z,16Z)); PC(20:3(8Z,11Z,14Z)-O(5,6)/22:4(7Z,10Z,13Z,16Z)); PC(20:3(8Z,11Z,14Z)-O(5,6)/22:5(4Z,7Z,10Z,13Z,16Z)); PC(20:3(8Z,11Z,14Z)-O(5,6)/22:5(7Z,10Z,13Z,16Z,19Z)); PC(20:3(8Z,11Z,14Z)-O(5,6)/22:6(4Z,7Z,10Z,13Z,16Z,19Z)); PC(20:3(8Z,11Z,14Z)-O(5,6)/24:0); PC(20:3(8Z,11Z,14Z)-O(5,6)/24:1(15Z)); PC(20:3(8Z,11Z,14Z)-O(5,6)/2:0); PC(20:3(8Z,11Z,14Z)-O(5,6)/DiMe(11,3)); PC(20:3(8Z,11Z,14Z)-O(5,6)/DiMe(11,5)); PC(20:3(8Z,11Z,14Z)-O(5,6)/DiMe(13,5)); PC(20:3(8Z,11Z,14Z)-O(5,6)/DiMe(9,3)); PC(20:3(8Z,11Z,14Z)-O(5,6)/DiMe(9,5)); PC(20:3(8Z,11Z,14Z)-O(5,6)/P-16:0); PC(20:3(8Z,11Z,14Z)-O(5,6)/P-18:0); PC(20:3(8Z,11Z,14Z)-O(5,6)/P-18:1(11Z)); PC(20:3(8Z,11Z,14Z)-O(5,6)/P-18:1(9Z)); PC(20:3(8Z,11Z,14Z)/18:1(12Z)-2OH(9,10)); PC(20:3(8Z,11Z,14Z)/18:1(12Z)-O(9S,10R)); PC(20:3(8Z,11Z,14Z)/18:1(9Z)-O(12,13)); PC(20:3(8Z,11Z,14Z)/18:2(10E,12Z)+=O(9)); PC(20:3(8Z,11Z,14Z)/18:2(9Z,11E)+=O(13)); PC(20:3(8Z,11Z,14Z)/18:3(10,12,15)-OH(9)); PC(20:3(8Z,11Z,14Z)/18:3(9,11,15)-OH(13)); PC(20:3(8Z,11Z,14Z)/20:3(5Z,11Z,14Z)-O(8,9)); PC(20:3(8Z,11Z,14Z)/20:3(5Z,8Z,11Z)-O(14R,15S)); PC(20:3(8Z,11Z,14Z)/20:3(5Z,8Z,14Z)-O(11S,12R)); PC(20:3(8Z,11Z,14Z)/20:3(6,8,11)-OH(5)); PC(20:3(8Z,11Z,14Z)/20:3(8Z,11Z,14Z)-2OH(5,6)); PC(20:3(8Z,11Z,14Z)/20:3(8Z,11Z,14Z)-O(5,6)); PC(20:3(8Z,11Z,14Z)/20:4(5E,8Z,12Z,14Z)-OH(11R)); PC(20:3(8Z,11Z,14Z)/20:4(5Z,7E,11Z,14Z)-OH(9)); PC(20:3(8Z,11Z,14Z)/20:4(5Z,8Z,10E,14Z)-OH(12S)); PC(20:3(8Z,11Z,14Z)/20:4(5Z,8Z,11Z,13E)+=O(15)); PC(20:3(8Z,11Z,14Z)/20:4(5Z,8Z,11Z,13E)-OH(15S)); PC(20:3(8Z,11Z,14Z)/20:4(5Z,8Z,11Z,14Z)-OH(16R)); PC(20:3(8Z,11Z,14Z)/20:4(5Z,8Z,11Z,14Z)-OH(17)); PC(20:3(8Z,11Z,14Z)/20:4(5Z,8Z,11Z,14Z)-OH(18R)); PC(20:3(8Z,11Z,14Z)/20:4(5Z,8Z,11Z,14Z)-OH(19S)); PC(20:3(8Z,11Z,14Z)/20:4(5Z,8Z,11Z,14Z)-OH(20)); PC(20:3(8Z,11Z,14Z)/20:4(6E,8Z,11Z,13E)-2OH(5S,15S)); PC(20:3(8Z,11Z,14Z)/20:4(6E,8Z,11Z,14Z)+=O(5)); PC(20:3(8Z,11Z,14Z)/20:4(6E,8Z,11Z,14Z)-OH(5S)); PC(20:3(8Z,11Z,14Z)/20:4(6Z,8E,10E,14Z)-2OH(5S,12R)); PC(20:3(8Z,11Z,14Z)/20:4(7E,9E,11Z,13E)-3OH(5S,6R,15S)); PC(20:3(8Z,11Z,14Z)/20:4(8Z,11Z,14Z,17Z)-2OH(5S,6R)); PC(20:3(8Z,11Z,14Z)/20:5(5Z,8Z,10E,14Z,17Z)-OH(12)); PC(20:3(8Z,11Z,14Z)/20:5(5Z,8Z,11Z,14Z,16E)-OH(18)); PC(20:3(8Z,11Z,14Z)/20:5(5Z,8Z,11Z,14Z,16E)-OH(18R)); PC(20:3(8Z,11Z,14Z)/20:5(6E,8Z,11Z,14Z,17Z)-OH(5)); PC(20:3(8Z,11Z,14Z)/20:5(7Z,9Z,11E,13E,17Z)-3OH(5,6,15)); PC(20:3(8Z,11Z,14Z)/22:5(4Z,7Z,10Z,13Z,19Z)-O(16,17)); PC(20:3(8Z,11Z,14Z)/22:6(4Z,7Z,10Z,12E,16Z,19Z)-OH(14)); PC(20:3(8Z,11Z,14Z)/22:6(4Z,7Z,10Z,13E,15E,19Z)-OH(17)); PC(20:3(8Z,11Z,14Z)/22:6(4Z,7Z,11E,13Z,15E,19Z)-2OH(10S,17)); PC(20:3(8Z,11Z,14Z)/22:6(4Z,8Z,10Z,13Z,16Z,19Z)-OH(7)); PC(20:3(8Z,11Z,14Z)/22:6(5Z,7Z,10Z,13Z,16Z,19Z)-OH(4)); PC(20:3(8Z,11Z,14Z)/22:6(5Z,8E,10Z,13Z,15E,19Z)-2OH(7S, 17S)); PC(20:3(8Z,11Z,14Z)/5-iso PGF2VI); PC(20:3(8Z,11Z,14Z)/6 keto-PGF1alpha); PC(20:3(8Z,11Z,14Z)/LTE4); PC(20:3(8Z,11Z,14Z)/PGD1); PC(20:3(8Z,11Z,14Z)/PGD2); PC(20:3(8Z,11Z,14Z)/PGE1); PC(20:3(8Z,11Z,14Z)/PGE2); PC(20:3(8Z,11Z,14Z)/PGF1alpha); PC(20:3(8Z,11Z,14Z)/PGF2alpha); PC(20:3(8Z,11Z,14Z)/PGJ2); PC(20:3(8Z,11Z,14Z)/TXB2); PC(20:4(5E,8Z,12Z,14Z)-OH(11R)/14:0); PC(20:4(5E,8Z,12Z,14Z)-OH(11R)/14:1(9Z)); PC(20:4(5E,8Z,12Z,14Z)-OH(11R)/15:0); PC(20:4(5E,8Z,12Z,14Z)-OH(11R)/16:0); PC(20:4(5E,8Z,12Z,14Z)-OH(11R)/16:1(9Z)); PC(20:4(5E,8Z,12Z,14Z)-OH(11R)/17:0); PC(20:4(5E,8Z,12Z,14Z)-OH(11R)/18:0); PC(20:4(5E,8Z,12Z,14Z)-OH(11R)/18:1(11Z)); PC(20:4(5E,8Z,12Z,14Z)-OH(11R)/18:1(9Z)); PC(20:4(5E,8Z,12Z,14Z)-OH(11R)/18:2(9Z,12Z)); PC(20:4(5E,8Z,12Z,14Z)-OH(11R)/18:3(6Z,9Z,12Z)); PC(20:4(5E,8Z,12Z,14Z)-OH(11R)/18:3(9Z,12Z,15Z)); PC(20:4(5E,8Z,12Z,14Z)-OH(11R)/18:4(6Z,9Z,12Z,15Z)); PC(20:4(5E,8Z,12Z,14Z)-OH(11R)/20:0); PC(20:4(5E,8Z,12Z,14Z)-OH(11R)/20:1(11Z)); PC(20:4(5E,8Z,12Z,14Z)-OH(11R)/20:2(11Z,14Z)); PC(20:4(5E,8Z,12Z,14Z)-OH(11R)/20:3(5Z,8Z,11Z)); PC(20:4(5E,8Z,12Z,14Z)-OH(11R)/20:3(8Z,11Z,14Z)); PC(20:4(5E,8Z,12Z,14Z)-OH(11R)/20:4(5Z,8Z,11Z,14Z)); PC(20:4(5E,8Z,12Z,14Z)-OH(11R)/20:4(8Z,11Z,14Z,17Z)); PC(20:4(5E,8Z,12Z,14Z)-OH(11R)/20:5(5Z,8Z,11Z,14Z,17Z)); PC(20:4(5E,8Z,12Z,14Z)-OH(11R)/22:0); PC(20:4(5E,8Z,12Z,14Z)-OH(11R)/22:1(13Z)); PC(20:4(5E,8Z,12Z,14Z)-OH(11R)/22:2(13Z,16Z)); PC(20:4(5E,8Z,12Z,14Z)-OH(11R)/22:3(10Z,13Z,16Z)); PC(20:4(5E,8Z,12Z,14Z)-OH(11R)/22:4(7Z,10Z,13Z,16Z)); PC(20:4(5E,8Z,12Z,14Z)-OH(11R)/22:5(4Z,7Z,10Z,13Z,16Z)); PC(20:4(5E,8Z,12Z,14Z)-OH(11R)/22:5(7Z,10Z,13Z,16Z,19Z)); PC(20:4(5E,8Z,12Z,14Z)-OH(11R)/22:6(4Z,7Z,10Z,13Z,16Z,19Z)); PC(20:4(5E,8Z,12Z,14Z)-OH(11R)/24:0); PC(20:4(5E,8Z,12Z,14Z)-OH(11R)/24:1(15Z)); PC(20:4(5E,8Z,12Z,14Z)-OH(11R)/2:0); PC(20:4(5E,8Z,12Z,14Z)-OH(11R)/DiMe(11,3)); PC(20:4(5E,8Z,12Z,14Z)-OH(11R)/DiMe(11,5)); PC(20:4(5E,8Z,12Z,14Z)-OH(11R)/DiMe(13,5)); PC(20:4(5E,8Z,12Z,14Z)-OH(11R)/DiMe(9,3)); PC(20:4(5E,8Z,12Z,14Z)-OH(11R)/DiMe(9,5)); PC(20:4(5E,8Z,12Z,14Z)-OH(11R)/P-16:0); PC(20:4(5E,8Z,12Z,14Z)-OH(11R)/P-18:0); PC(20:4(5E,8Z,12Z,14Z)-OH(11R)/P-18:1(11Z)); PC(20:4(5E,8Z,12Z,14Z)-OH(11R)/P-18:1(9Z)); PC(20:4(5Z,7E,11Z,14Z)-OH(9)/14:0); PC(20:4(5Z,7E,11Z,14Z)-OH(9)/14:1(9Z)); PC(20:4(5Z,7E,11Z,14Z)-OH(9)/15:0); PC(20:4(5Z,7E,11Z,14Z)-OH(9)/16:0); PC(20:4(5Z,7E,11Z,14Z)-OH(9)/16:1(9Z)); PC(20:4(5Z,7E,11Z,14Z)-OH(9)/17:0); PC(20:4(5Z,7E,11Z,14Z)-OH(9)/18:0); PC(20:4(5Z,7E,11Z,14Z)-OH(9)/18:1(11Z)); PC(20:4(5Z,7E,11Z,14Z)-OH(9)/18:1(9Z)); PC(20:4(5Z,7E,11Z,14Z)-OH(9)/18:2(9Z,12Z)); PC(20:4(5Z,7E,11Z,14Z)-OH(9)/18:3(6Z,9Z,12Z)); PC(20:4(5Z,7E,11Z,14Z)-OH(9)/18:3(9Z,12Z,15Z)); PC(20:4(5Z,7E,11Z,14Z)-OH(9)/18:4(6Z,9Z,12Z,15Z)); PC(20:4(5Z,7E,11Z,14Z)-OH(9)/20:0); PC(20:4(5Z,7E,11Z,14Z)-OH(9)/20:1(11Z)); PC(20:4(5Z,7E,11Z,14Z)-OH(9)/20:2(11Z,14Z)); PC(20:4(5Z,7E,11Z,14Z)-OH(9)/20:3(5Z,8Z,11Z)); PC(20:4(5Z,7E,11Z,14Z)-OH(9)/20:3(8Z,11Z,14Z)); PC(20:4(5Z,7E,11Z,14Z)-OH(9)/20:4(5Z,8Z,11Z,14Z)); PC(20:4(5Z,7E,11Z,14Z)-OH(9)/20:4(8Z,11Z,14Z,17Z)); PC(20:4(5Z,7E,11Z,14Z)-OH(9)/20:5(5Z,8Z,11Z,14Z,17Z)); PC(20:4(5Z,7E,11Z,14Z)-OH(9)/22:0); PC(20:4(5Z,7E,11Z,14Z)-OH(9)/22:1(13Z)); PC(20:4(5Z,7E,11Z,14Z)-OH(9)/22:2(13Z,16Z)); PC(20:4(5Z,7E,11Z,14Z)-OH(9)/22:3(10Z,13Z,16Z)); PC(20:4(5Z,7E,11Z,14Z)-OH(9)/22:4(7Z,10Z,13Z,16Z)); PC(20:4(5Z,7E,11Z,14Z)-OH(9)/22:5(4Z,7Z,10Z,13Z,16Z)); PC(20:4(5Z,7E,11Z,14Z)-OH(9)/22:5(7Z,10Z,13Z,16Z,19Z)); PC(20:4(5Z,7E,11Z,14Z)-OH(9)/22:6(4Z,7Z,10Z,13Z,16Z,19Z)); PC(20:4(5Z,7E,11Z,14Z)-OH(9)/24:0); PC(20:4(5Z,7E,11Z,14Z)-OH(9)/24:1(15Z)); PC(20:4(5Z,7E,11Z,14Z)-OH(9)/2:0); PC(20:4(5Z,7E,11Z,14Z)-OH(9)/DiMe(11,3)); PC(20:4(5Z,7E,11Z,14Z)-OH(9)/DiMe(11,5)); PC(20:4(5Z,7E,11Z,14Z)-OH(9)/DiMe(13,5)); PC(20:4(5Z,7E,11Z,14Z)-OH(9)/DiMe(9,3)); PC(20:4(5Z,7E,11Z,14Z)-OH(9)/DiMe(9,5)); PC(20:4(5Z,7E,11Z,14Z)-OH(9)/P-16:0); PC(20:4(5Z,7E,11Z,14Z)-OH(9)/P-18:0); PC(20:4(5Z,7E,11Z,14Z)-OH(9)/P-18:1(11Z)); PC(20:4(5Z,7E,11Z,14Z)-OH(9)/P-18:1(9Z)); PC(20:4(5Z,8Z,10E,14Z)-OH(12S)/14:0); PC(20:4(5Z,8Z,10E,14Z)-OH(12S)/14:1(9Z)); PC(20:4(5Z,8Z,10E,14Z)-OH(12S)/15:0); PC(20:4(5Z,8Z,10E,14Z)-OH(12S)/16:0); PC(20:4(5Z,8Z,10E,14Z)-OH(12S)/16:1(9Z)); PC(20:4(5Z,8Z,10E,14Z)-OH(12S)/17:0); PC(20:4(5Z,8Z,10E,14Z)-OH(12S)/18:0); PC(20:4(5Z,8Z,10E,14Z)-OH(12S)/18:1(11Z)); PC(20:4(5Z,8Z,10E,14Z)-OH(12S)/18:1(9Z)); PC(20:4(5Z,8Z,10E,14Z)-OH(12S)/18:2(9Z,12Z)); PC(20:4(5Z,8Z,10E,14Z)-OH(12S)/18:3(6Z,9Z,12Z)); PC(20:4(5Z,8Z,10E,14Z)-OH(12S)/18:3(9Z,12Z,15Z)); PC(20:4(5Z,8Z,10E,14Z)-OH(12S)/18:4(6Z,9Z,12Z,15Z)); PC(20:4(5Z,8Z,10E,14Z)-OH(12S)/20:0); PC(20:4(5Z,8Z,10E,14Z)-OH(12S)/20:1(11Z)); PC(20:4(5Z,8Z,10E,14Z)-OH(12S)/20:2(11Z,14Z)); PC(20:4(5Z,8Z,10E,14Z)-OH(12S)/20:3(5Z,8Z,11Z)); PC(20:4(5Z,8Z,10E,14Z)-OH(12S)/20:3(8Z,11Z,14Z)); PC(20:4(5Z,8Z,10E,14Z)-OH(12S)/20:4(5Z,8Z,11Z,14Z))